One subsystem of 2702.103 (emmamglass/Gardnerella_Pangenome), a genome-scale metabolic model of Gardnerella vaginalis: 3 reactions and 4 genes.
The model file names no subsystems; reactions are grouped by the subsystem or pathway that their identifiers have in BiGG, VMH, KEGG or MetaCyc, so a group may be only a fragment of its pathway.
Identifiers like gvg:HMPREF0421_20791 are KEGG genes, often of other species, which seem to stand in for this genome's matching genes.

1. Transketolase, Putative, EC 2.2.1.1
   D-fructose-6-phosphate + Glyceraldehyde3-phosphate <-> D-Erythrose4-phosphate + D-Xylulose5-phosphate  (cytosol)
   Genes: gvg:HMPREF0421_20791 or apv:Apar_0129

2. Sedoheptulose 1,7-Bisphosphate D-Glyceraldehyde-3-Phosphate-Lyase, EC 4.1.2.-, 4.1.2.13
   Glycerone-phosphate + D-Erythrose4-phosphate <-> Sedoheptulose 1,7-bisphosphate  (cytosol)
   Genes: gvh:HMPREF9231_1338

3. D-fructose-6-phosphate D-erythrose-4-phosphate-lyase (adding phosphate, acetyl-phosphate-forming), EC 4.1.2.22
   6-O-phosphonato-beta-D-fructofuranose + Phosphate -> H2O + Acetylphosphate + D-Erythrose4-phosphate  (cytosol)
   Genes: gvg:HMPREF0421_20576

Subsystem: Carbon fixation in photosynthetic organisms